# Cardiolipin Biosynthesis CL(i-12:0/14:0/23:0/i-24:0) (SMP0231061)

Organism: Homo sapiens
Category: Metabolite Pathway / Metabolic

## Summary
Cardiolipin (CL) is an important component of the inner mitochondrial membrane where it constitutes about 20% of the total lipid composition. It is essential for the optimal function of numerous enzymes that are involved in mitochondrial energy metabolism (Wikipedia). Cardiolipin biosynthesis occurs mainly in the mitochondria, but there also exists an alternative synthesis route for CDP-diacylglycerol that takes place in the endoplasmic reticulum. This second route may supplement this pathway. All membrane-localized enzymes are coloured dark green in the image. First, dihydroxyacetone phosphate (or glycerone phosphate) from glycolysis is used by the cytosolic enzyme glycerol-3-phosphate dehydrogenase [NAD(+)] to synthesize sn-glycerol 3-phosphate. Second, the mitochondrial outer membrane enzyme glycerol-3-phosphate acyltransferase esterifies an acyl-group to the sn-1 position of sn-glycerol 3-phosphate to form 1-acyl-sn-glycerol 3-phosphate (lysophosphatidic acid or LPA). Third, the enzyme 1-acyl-sn-glycerol-3-phosphate acyltransferase converts LPA into phosphatidic acid (PA or 1,2-diacyl-sn-glycerol 3-phosphate) by esterifying an acyl-group to the sn-2 position of the glycerol backbone. PA is then transferred to the inner mitochondrial membrane to continue cardiolipin synthesis. Fourth, magnesium-dependent phosphatidate cytidylyltransferase catalyzes the conversion of PA into CDP-diacylglycerol. Fifth, CDP-diacylglycerol--glycerol-3-phosphate 3-phosphatidyltransferase synthesizes phosphatidylglycerophosphate (PGP). Sixth, phosphatidylglycerophosphatase and protein-tyrosine phosphatase dephosphorylates PGP to form phosphatidylglycerol (PG). Last, cardiolipin synthase catalyzes the synthesis of cardiolipin by transferring a phosphatidyl group from a second CDP-diacylglycerol to PG. It requires a divalent metal cation cofactor.

## Reactions among these elements
1. Dihydroxyacetone phosphate + NADH => Glycerol 3-phosphate + NAD; catalysed by Glycerol-3-phosphate dehydrogenase [NAD(+)], cytoplasmic (GPD1)
2. Isododecanoyl-CoA + Glycerol 3-phosphate => Coenzyme A + LysoPA(i-12:0/0:0); catalysed by Glycerol-3-phosphate acyltransferase (GPAM)

## Proteins
Glycerol-3-phosphate dehydrogenase [NAD(+)], cytoplasmic (GPD1, P21695); 1-Acyl-sn-glycerol-3-phosphate acyltransferase epsilon (AGPAT5, Q9NUQ2); Phosphatidate cytidylyltransferase 2 (CDS2, O95674); CDP-diacylglycerol--glycerol-3-phosphate 3-phosphatidyltransferase, mitochondrial (PGS1, Q32NB8); Phosphatidylglycerophosphatase and protein-tyrosine phosphatase 1 (PTPMT1, Q8WUK0); Cardiolipin synthase (CRLS1, Q9UJA2); Glycerol-3-phosphate acyltransferase

## Genes in the diagram
GPAM

## Metabolites
Coenzyme A; Cytidine monophosphate; Cytidine triphosphate; Dihydroxyacetone phosphate; Glycerol 3-phosphate; Hydrogen Ion; Isododecanoyl-CoA; LysoPA(i-12:0/0:0); NAD; NADH; PG(16:0/16:0); Phosphate; Pyrophosphate; Tetradecanoyl-CoA ; Water

## References
PMID 16678169, PMID 21173190, PMID 22409430, PMID 16460752, PMID 24549054, PMID 7772607, PMID 14702039, PMID 17974005